# Selenocompound metabolism - Rhizobium sp. 11515TR
KEGG pathway rhr00450
Organism: Rhizobium sp. 11515TR (Prokaryotes > Bacteria > Alphaproteobacteria > Rhizobium)
Derived from the reference map by orthology, which does not show that the pathway is active here.
Class: Metabolism > Metabolism of other amino acids

[Reactions]
* L-Selenocysteine => L-Alanine + Hydrogen selenide. L-Selenocysteine + Reduced acceptor <=> Hydrogen selenide + L-Alanine + Acceptor (R03599, EC 4.4.1.16). Catalysed by cysteine desulfurase / selenocysteine lyase: CKA34_13040.
* Selenate => Adenylyl selenate. ATP + Selenate <=> Diphosphate + Adenylyl selenate (R04929, EC 2.7.7.4). Catalysed by sulfate adenylyltransferase subunit 1: CKA34_08020; sulfate adenylyltransferase subunit 2: CKA34_08025.
* L-Selenocystathionine => Selenohomocysteine. L-Selenocystathionine + H2O <=> Selenohomocysteine + Ammonia + Pyruvate (R04941, EC 4.4.1.13). Catalysed by cysteine-S-conjugate beta-lyase: CKA34_11865, CKA34_31060.
* Selenohomocysteine => L-Selenomethionine. Selenohomocysteine + 5-Methyltetrahydropteroyltri-L-glutamate <=> L-Selenomethionine + Tetrahydropteroyltri-L-glutamate (R09365, EC 2.1.1.13). Catalysed by 5-methyltetrahydrofolate--homocysteine methyltransferase: CKA34_14070, CKA34_14145, CKA34_15045.
* L-Selenomethionine => Methaneselenol. L-Selenomethionine + H2O <=> Methaneselenol + Ammonia + 2-Oxobutanoate (R04770, EC 4.4.1.11). Catalysed by methionine-gamma-lyase: CKA34_24395.
* L-Selenomethionine => Selenomethionyl-tRNA(Met). ATP + L-Selenomethionine + tRNA(Met) <=> AMP + Diphosphate + Selenomethionyl-tRNA(Met) (R04773, EC 6.1.1.10). Catalysed by methionyl-tRNA synthetase: CKA34_12555.
* Selenite => Hydrogen selenide. Hydrogen selenide + 3 NADP+ + 3 H2O <=> Selenite + 3 NADPH + 5 H+ (R03596, EC 1.8.1.9). Catalysed by thioredoxin reductase (NADPH): trxB (CKA34_15395), CKA34_21310.
* Methylselenic acid => Methaneselenol. 2 NADPH + 2 H+ + Methylselenic acid <=> 2 NADP+ + 2 H2O + Methaneselenol (R09372, EC 1.8.1.9). Catalysed by thioredoxin reductase (NADPH): trxB, CKA34_21310.
